Vitamin A metabolism in Enterococcus faecalis TX0470
Subsystem of AGORA2 Enterococcus faecalis TX0470, a genome-scale metabolic model of Enterococcus faecalis TX0470, version 2.01. It holds 4 reactions and 8 genes.

- NAD+ + All-trans-Retinol <-> H+ + NADH + All-trans-Retinal in the cytosol. Retinol Dehydrogenase (All-Trans) (EC 1.1.1.1, 1.1.1.105), encoded by HMPREF9510_RS04790 or HMPREF9510_RS14690 or WP_002407051.1 or WP_002407894.1 or HMPREF9510_RS15620.
- All-trans-Retinol <-> 11-cis-retinol in the cytosol. Retinol Isomerase (11-Cis) (EC 5.2.1.7), encoded by WP_002360035.1.
- Palmitoyl-CoA (n-C16:0CoA) + 11-cis-retinol <-> 11-Cis-Retinyl-Palmitate + CoA in the cytosol. Long-Chain-Alcohol O-Fatty-Acyltransferase (EC 2.3.1.75, 2.3.1.76, 2.3.1.135), encoded by WP_002355836.1 or HMPREF9510_RS14445.
- Acyl coenzyme A + All-trans-Retinol <-> Retinyl Ester + CoA + H+ in the cytosol. Acyl-CoA:retinol O-acyltransferase, encoded by WP_002355836.1 or HMPREF9510_RS14445.

Genes: WP_002355836.1, HMPREF9510_RS14445, HMPREF9510_RS04790, HMPREF9510_RS14690, WP_002407051.1, WP_002407894.1, HMPREF9510_RS15620, WP_002360035.1